Pathway: Biosynthesis of cofactors - Rickettsia rickettsii Morgan
KEGG pathway rrm01240
Organism: Rickettsia rickettsii Morgan (Prokaryotes > Bacteria > Alphaproteobacteria > Rickettsia)
Derived from the reference map by orthology, which does not show that the pathway is active here.
Class: Pathway map

Pyrimidine ribonucleotide biosynthesis, UMP => UDP/UTP,CDP/CTP (module M00052, complete in this genome)
Step 1: UMP <=> UDP. ATP + UMP <=> ADP + UDP (R00158, EC 2.7.4.22). Catalysed by uridylate kinase: pyrH (RRM_01115).
Step 2: UDP <=> UTP. ATP + UDP <=> ADP + UTP (R00156, EC 2.7.4.6). Catalysed by nucleoside-diphosphate kinase: RRM_00530.
Step 3: UTP => CTP. ATP + UTP + Ammonia <=> ADP + Orthophosphate + CTP (R00571, EC 6.3.4.2). Catalysed by CTP synthase: RRM_02830. Alternatively: ATP + UTP + L-Glutamine + H2O <=> ADP + Orthophosphate + CTP + L-Glutamate (R00573, EC 6.3.4.2). Catalysed by CTP synthase: RRM_02830.
Step 4: CTP <=> CDP. ATP + CDP <=> ADP + CTP (R00570, EC 2.7.4.6). Catalysed by nucleoside-diphosphate kinase: RRM_00530.

Lipoic acid biosynthesis, plants and bacteria, octanoyl-ACP => dihydrolipoyl-E2/H (module M00881, complete in this genome)
Step 1: Octanoyl-[acp] => [Lipoyl-carrier protein E2]-N6-octanoyl-L-lysine. Octanoyl-[acp] + Lipoyl-carrier protein E2 <=> [Lipoyl-carrier protein E2]-N6-octanoyl-L-lysine + Acyl-carrier protein (R12427, EC 2.3.1.181). Catalysed by lipoyl(octanoyl) transferase: RRM_06980.
Step 2: [Lipoyl-carrier protein E2]-N6-octanoyl-L-lysine => Enzyme N6-(dihydrolipoyl)lysine. [Lipoyl-carrier protein E2]-N6-octanoyl-L-lysine + [Fe-S] cluster scaffold protein carrying a [4Fe-4S]2+ cluster + 2 S-Adenosyl-L-methionine + 2 Reduced [2Fe-2S] ferredoxin + 8 H+ <=> Enzyme N6-(dihydrolipoyl)lysine + [Fe-S] cluster scaffold protein + 2 Hydrogen sulfide + 4 Fe2+ + 2 L-Methionine + 2 5'-Deoxyadenosine + 2 Oxidized [2Fe-2S] ferredoxin (R12423, EC 2.8.1.8). Catalysed by lipoyl synthase: RRM_05905.
Step 3: From the substrate of step 1: Octanoyl-[acp] => [Glycine cleavage system H]-N6-octanoyl-L-lysine. Octanoyl-[acp] + Glycine cleavage system H <=> [Glycine cleavage system H]-N6-octanoyl-L-lysine + Acyl-carrier protein (R12428, EC 2.3.1.181). Catalysed by lipoyl(octanoyl) transferase: RRM_06980.
Step 4: [Glycine cleavage system H]-N6-octanoyl-L-lysine => Dihydrolipoylprotein. [Glycine cleavage system H]-N6-octanoyl-L-lysine + [Fe-S] cluster scaffold protein carrying a [4Fe-4S]2+ cluster + 2 S-Adenosyl-L-methionine + 2 Reduced [2Fe-2S] ferredoxin + 8 H+ <=> Dihydrolipoylprotein + [Fe-S] cluster scaffold protein + 2 Hydrogen sulfide + 4 Fe2+ + 2 L-Methionine + 2 5'-Deoxyadenosine + 2 Oxidized [2Fe-2S] ferredoxin (R12424, EC 2.8.1.8). Catalysed by lipoyl synthase: RRM_05905.

Pimeloyl-ACP biosynthesis, BioC-BioH pathway, malonyl-ACP => pimeloyl-ACP (module M00572, partly present)
Step 1: Malonyl-[acyl-carrier protein] => Malonyl-[acp] methyl ester. Reaction R09543. No gene is listed for this step.
Step 2: Malonyl-[acp] methyl ester => 3-Ketoglutaryl-[acp] methyl ester. Malonyl-[acp] methyl ester + Malonyl-[acyl-carrier protein] <=> 3-Ketoglutaryl-[acp] methyl ester + CO2 + Acyl-carrier protein (R10115, EC 2.3.1.179). Catalysed by 3-oxoacyl-[acyl-carrier-protein] synthase II: RRM_06085.
Step 3: 3-Ketoglutaryl-[acp] methyl ester => 3-Hydroxyglutaryl-[acp] methyl ester. 3-Ketoglutaryl-[acp] methyl ester + NADPH + H+ <=> 3-Hydroxyglutaryl-[acp] methyl ester + NADP+ (R10116, EC 1.1.1.100). Catalysed by 3-oxoacyl-[acyl-carrier protein] reductase: RRM_06075.
Step 4: 3-Hydroxyglutaryl-[acp] methyl ester => Enoylglutaryl-[acp] methyl ester. 3-Hydroxyglutaryl-[acp] methyl ester <=> Enoylglutaryl-[acp] methyl ester + H2O (R10117, EC 4.2.1.59). Catalysed by 3-hydroxyacyl-[acyl-carrier-protein] dehydratase: RRM_00040.
Step 5: Enoylglutaryl-[acp] methyl ester => Glutaryl-[acp] methyl ester. Enoylglutaryl-[acp] methyl ester + NADPH + H+ <=> Glutaryl-[acp] methyl ester + NADP+ (R10118, EC 1.3.1.10). Catalysed by enoyl-[acyl-carrier protein] reductase I: RRM_02645.
Step 6: Glutaryl-[acp] methyl ester => 3-Ketopimeloyl-[acp] methyl ester. Glutaryl-[acp] methyl ester + Malonyl-[acyl-carrier protein] <=> 3-Ketopimeloyl-[acp] methyl ester + CO2 + Acyl-carrier protein (R10119, EC 2.3.1.179). Catalysed by 3-oxoacyl-[acyl-carrier-protein] synthase II: RRM_06085.
Step 7: 3-Ketopimeloyl-[acp] methyl ester => 3-Hydroxypimeloyl-[acp] methyl ester. 3-Ketopimeloyl-[acp] methyl ester + NADPH + H+ <=> 3-Hydroxypimeloyl-[acp] methyl ester + NADP+ (R10120, EC 1.1.1.100). Catalysed by 3-oxoacyl-[acyl-carrier protein] reductase: RRM_06075.
Step 8: 3-Hydroxypimeloyl-[acp] methyl ester => Enoylpimeloyl-[acp] methyl ester. 3-Hydroxypimeloyl-[acp] methyl ester <=> Enoylpimeloyl-[acp] methyl ester + H2O (R10121, EC 4.2.1.59). Catalysed by 3-hydroxyacyl-[acyl-carrier-protein] dehydratase: RRM_00040.
Step 9: Enoylpimeloyl-[acp] methyl ester => Pimeloyl-[acyl-carrier protein] methyl ester. Enoylpimeloyl-[acp] methyl ester + NADPH + H+ <=> Pimeloyl-[acyl-carrier protein] methyl ester + NADP+ (R10122, EC 1.3.1.10). Catalysed by enoyl-[acyl-carrier protein] reductase I: RRM_02645.
Step 10: Pimeloyl-[acyl-carrier protein] methyl ester => Pimeloyl-[acyl-carrier protein]. Reaction R09725. No gene is listed for this step.

Ubiquinone biosynthesis, prokaryotes, chorismate (+ polyprenyl-PP) => ubiquinol (module M00117, partly present)
Step 1: Chorismate <=> 4-Hydroxybenzoate. Reaction R01302. No gene is listed for this step.
Step 2: 4-Hydroxybenzoate + all-trans-Polyprenyl diphosphate => 4-Hydroxy-3-polyprenylbenzoate. all-trans-Polyprenyl diphosphate + 4-Hydroxybenzoate <=> 4-Hydroxy-3-polyprenylbenzoate + Diphosphate (R05000, EC 2.5.1.39). Catalysed by 4-hydroxybenzoate polyprenyltransferase: ubiA (RRM_05495).
Step 3: 4-Hydroxy-3-polyprenylbenzoate => 2-Polyprenylphenol. 2-Polyprenylphenol + CO2 <=> 4-Hydroxy-3-polyprenylbenzoate (R04985, EC 4.1.1.98). Catalysed by 4-hydroxy-3-polyprenylbenzoate decarboxylase: RRM_06530; flavin prenyltransferase: RRM_04255.
Step 4: 2-Polyprenylphenol => 2-Polyprenyl-6-hydroxyphenol. Reaction R08768. No gene is listed for this step.
Step 5: 2-Polyprenyl-6-hydroxyphenol => 2-Polyprenyl-6-methoxyphenol. 2-Polyprenyl-6-hydroxyphenol + S-Adenosyl-L-methionine <=> 2-Polyprenyl-6-methoxyphenol + S-Adenosyl-L-homocysteine (R08769, EC 2.1.1.222). Catalysed by 2-polyprenyl-6-hydroxyphenyl methylase / 3-demethylubiquinone-9 3-methyltransferase: RRM_04980.
Step 6: 2-Polyprenyl-6-methoxyphenol => 2-Methoxy-6-all-trans-polyprenyl-1,4-benzoquinol. 2-Polyprenyl-6-methoxyphenol + Oxygen <=> 2-Methoxy-6-all-trans-polyprenyl-1,4-benzoquinol + H2O (R12658, EC 1.14.13.-). Catalysed by 2-octaprenyl-6-methoxyphenol hydroxylase: RRM_04455.
Step 7: 2-Methoxy-6-all-trans-polyprenyl-1,4-benzoquinol => 5-Methoxy-2-methyl-3-(all-trans-polyprenyl)benzene-1,4-diol. S-Adenosyl-L-methionine + 2-Methoxy-6-all-trans-polyprenyl-1,4-benzoquinol <=> S-Adenosyl-L-homocysteine + 5-Methoxy-2-methyl-3-(all-trans-polyprenyl)benzene-1,4-diol (R09737, EC 2.1.1.201). Catalysed by demethylmenaquinone methyltransferase / 2-methoxy-6-polyprenyl-1,4-benzoquinol methylase: RRM_05410.
Step 8: 5-Methoxy-2-methyl-3-(all-trans-polyprenyl)benzene-1,4-diol => 3-Demethylubiquinol. 5-Methoxy-2-methyl-3-(all-trans-polyprenyl)benzene-1,4-diol + Reduced acceptor + Oxygen <=> 3-Demethylubiquinol + Acceptor + H2O (R12067, EC 1.14.99.60). Catalysed by 3-demethoxyubiquinol 3-hydroxylase: RRM_01350.
Step 9: 3-Demethylubiquinol => Ubiquinol. S-Adenosyl-L-methionine + 3-Demethylubiquinol <=> S-Adenosyl-L-homocysteine + Ubiquinol (R12657, EC 2.1.1.64). Catalysed by 2-polyprenyl-6-hydroxyphenyl methylase / 3-demethylubiquinone-9 3-methyltransferase: RRM_04980.

Heme biosynthesis, plants and bacteria, glutamate => heme (module M00121, partly present)
Step 1: L-Glutamate => L-Glutamyl-tRNA(Glu). tRNA(Glu) + L-Glutamate + ATP <=> L-Glutamyl-tRNA(Glu) + Diphosphate + AMP (R05578, EC 6.1.1.17). Catalysed by glutamyl-tRNA synthetase: RRM_02425, RRM_04985.
Step 2: L-Glutamyl-tRNA(Glu) => (S)-4-Amino-5-oxopentanoate. Reaction R04109. No gene is listed for this step.
Step 3: (S)-4-Amino-5-oxopentanoate => 5-Aminolevulinate. Reaction R02272. No gene is listed for this step.
Step 4: 5-Aminolevulinate => Porphobilinogen. 2 5-Aminolevulinate <=> Porphobilinogen + 2 H2O (R00036, EC 4.2.1.24). Catalysed by porphobilinogen synthase: RRM_04240.
Step 5: Porphobilinogen => Hydroxymethylbilane. 4 Porphobilinogen + H2O <=> Hydroxymethylbilane + 4 Ammonia (R00084, EC 2.5.1.61). Catalysed by hydroxymethylbilane synthase: RRM_04060.
Step 6: Hydroxymethylbilane => Uroporphyrinogen III. Reaction R03165. No gene is listed for this step.
Step 7: Uroporphyrinogen III => Coproporphyrinogen III. Uroporphyrinogen III <=> Coproporphyrinogen III + 4 CO2 (R03197, EC 4.1.1.37). Catalysed by uroporphyrinogen decarboxylase: RRM_07050.
Step 8: Coproporphyrinogen III => Protoporphyrinogen IX. Coproporphyrinogen III + Oxygen <=> Protoporphyrinogen IX + 2 CO2 + 2 H2O (R03220, EC 1.3.3.3). Catalysed by coproporphyrinogen III oxidase: RRM_07030.
Step 9: Protoporphyrinogen IX => Protoporphyrin. Protoporphyrinogen IX + 3 Acceptor <=> Protoporphyrin + 3 Reduced acceptor (R12605, EC 1.3.99.-). Catalysed by protoporphyrinogen IX oxidase: RRM_07040.
Step 10: Protoporphyrin => Heme. Protoporphyrin + Fe2+ <=> Heme + 2 H+ (R00310, EC 4.98.1.1). Catalysed by protoporphyrin/coproporphyrin ferrochelatase: RRM_07045.

Tetrahydrofolate biosynthesis, mediated by PTPS, GTP => THF (module M00841, partly present)
Step 1: GTP => Formamidopyrimidine nucleoside triphosphate. GTP + H2O <=> Formamidopyrimidine nucleoside triphosphate (R00428, EC 3.5.4.16). Catalysed by GTP cyclohydrolase IA: RRM_02865.
Step 2: Formamidopyrimidine nucleoside triphosphate => 2,5-Diaminopyrimidine nucleoside triphosphate. Formamidopyrimidine nucleoside triphosphate + H2O <=> 2,5-Diaminopyrimidine nucleoside triphosphate + Formate (R05046, EC 3.5.4.16). Catalysed by GTP cyclohydrolase IA: RRM_02865.
Step 3: 2,5-Diaminopyrimidine nucleoside triphosphate <=> 2,5-Diamino-6-(5'-triphosphoryl-3',4'-trihydroxy-2'-oxopentyl)-amino-4-oxopyrimidine (R05048, EC 3.5.4.16). Catalysed by GTP cyclohydrolase IA: RRM_02865.
Step 4: 2,5-Diamino-6-(5'-triphosphoryl-3',4'-trihydroxy-2'-oxopentyl)-amino-4-oxopyrimidine => 7,8-Dihydroneopterin 3'-triphosphate. 7,8-Dihydroneopterin 3'-triphosphate + H2O <=> 2,5-Diamino-6-(5'-triphosphoryl-3',4'-trihydroxy-2'-oxopentyl)-amino-4-oxopyrimidine (R04639, EC 3.5.4.16). Catalysed by GTP cyclohydrolase IA: RRM_02865.
Step 5: 7,8-Dihydroneopterin 3'-triphosphate => 6-(Hydroxymethyl)-7,8-dihydropterin. Reaction R11719. No gene is listed for this step.
Step 6: 6-(Hydroxymethyl)-7,8-dihydropterin => 6-Hydroxymethyl-7,8-dihydropterin diphosphate. ATP + 6-(Hydroxymethyl)-7,8-dihydropterin <=> AMP + 6-Hydroxymethyl-7,8-dihydropterin diphosphate (R03503, EC 2.7.6.3). Catalysed by 2-amino-4-hydroxy-6-hydroxymethyldihydropteridine diphosphokinase / dihydropteroate synthase: RRM_00245.
Step 7: 6-Hydroxymethyl-7,8-dihydropterin diphosphate => Dihydropteroate. 6-Hydroxymethyl-7,8-dihydropterin diphosphate + 4-Aminobenzoate <=> Diphosphate + Dihydropteroate (R03067, EC 2.5.1.15). Catalysed by 2-amino-4-hydroxy-6-hydroxymethyldihydropteridine diphosphokinase / dihydropteroate synthase: RRM_00245.
* Alternative to steps 6-7: 6-(Hydroxymethyl)-7,8-dihydropterin => Dihydropteroate. 6-(Hydroxymethyl)-7,8-dihydropterin + 4-Aminobenzoate <=> Dihydropteroate + H2O (R03066, EC 2.5.1.15). Catalysed by 2-amino-4-hydroxy-6-hydroxymethyldihydropteridine diphosphokinase / dihydropteroate synthase: RRM_00245.
Step 8: Dihydropteroate => Dihydrofolate. ATP + Dihydropteroate + L-Glutamate <=> ADP + Orthophosphate + Dihydrofolate (R02237, EC 6.3.2.12, 6.3.2.17). Catalysed by dihydrofolate synthase / folylpolyglutamate synthase: RRM_03640.
Step 9: Dihydrofolate <=> Tetrahydrofolate. Tetrahydrofolate + NAD+ <=> Dihydrofolate + NADH + H+ (R00936, EC 1.5.1.3). Catalysed by dihydrofolate reductase: RRM_00235. Alternatively: Tetrahydrofolate + NADP+ <=> Dihydrofolate + NADPH + H+ (R00939, EC 1.5.1.3). Catalysed by dihydrofolate reductase: RRM_00235.

C1-unit interconversion, prokaryotes (module M00140, partly present)
Step 1: Tetrahydrofolate => 5,10-Methylenetetrahydrofolate. 5,10-Methylenetetrahydrofolate + Glycine + H2O <=> Tetrahydrofolate + L-Serine (R00945, EC 2.1.2.1). Catalysed by glycine hydroxymethyltransferase: RRM_05910.
Step 2: 5,10-Methylenetetrahydrofolate <=> 5,10-Methenyltetrahydrofolate. 5,10-Methylenetetrahydrofolate + NADP+ <=> 5,10-Methenyltetrahydrofolate + NADPH (R01220, EC 1.5.1.5). Catalysed by methylenetetrahydrofolate dehydrogenase (NADP+) / methenyltetrahydrofolate cyclohydrolase: RRM_03435.
Step 3: 5,10-Methenyltetrahydrofolate <=> 10-Formyltetrahydrofolate. 5,10-Methenyltetrahydrofolate + H2O <=> 10-Formyltetrahydrofolate + H+ (R01655, EC 3.5.4.9). Catalysed by methylenetetrahydrofolate dehydrogenase (NADP+) / methenyltetrahydrofolate cyclohydrolase: RRM_03435.
Step 4: 10-Formyltetrahydrofolate => Tetrahydrofolate. Reaction R00943. No gene is listed for this step.

Adenine ribonucleotide biosynthesis, IMP => ADP,ATP (module M00049, partly present)
Step 1: IMP => N6-(1,2-Dicarboxyethyl)-AMP. Reaction R01135. No gene is listed for this step.
Step 2: N6-(1,2-Dicarboxyethyl)-AMP => AMP. Reaction R01083. No gene is listed for this step.
Step 3: AMP => ADP. ATP + AMP <=> 2 ADP (R00127, EC 2.7.4.3). Catalysed by adenylate kinase: RRM_05130.
Step 4: ADP => ATP. ATP + NDP <=> ADP + Nucleoside triphosphate (R00331, EC 2.7.4.6). Catalysed by nucleoside-diphosphate kinase: RRM_00530.

Further reactions
* Demethylmenaquinol => Menaquinol. Demethylmenaquinol + S-Adenosyl-L-methionine <=> Menaquinol + S-Adenosyl-L-homocysteine (R09736, EC 2.1.1.163). Catalysed by demethylmenaquinone methyltransferase / 2-methoxy-6-polyprenyl-1,4-benzoquinol methylase: RRM_05410.
* Coproporphyrin III => Fe-coproporphyrin III. Fe-coproporphyrin III + 2 H+ <=> Coproporphyrin III + Fe2+ (R11329, EC 4.99.1.9). Catalysed by protoporphyrin/coproporphyrin ferrochelatase: RRM_07045.
* Glycine => 5-Aminolevulinate. Succinyl-CoA + Glycine <=> 5-Aminolevulinate + CoA + CO2 (R00830, EC 2.3.1.37). Catalysed by 5-aminolevulinate synthase: RRM_06705.
* UDP-glucose => UDP-glucuronate. UDP-glucose + H2O + 2 NAD+ <=> UDP-glucuronate + 2 NADH + 2 H+ (R00286, EC 1.1.1.22). Catalysed by UDPglucose 6-dehydrogenase: RRM_06195.
* L-Valine <=> 3-Methyl-2-oxobutanoic acid. L-Valine + 2-Oxoglutarate <=> 3-Methyl-2-oxobutanoic acid + L-Glutamate (R01214, EC 2.6.1.42). Catalysed by branched-chain amino acid aminotransferase: RRM_03195.
* Dephospho-CoA => CoA. ATP + Dephospho-CoA <=> ADP + CoA (R00130, EC 2.7.1.24). Catalysed by dephospho-CoA kinase: RRM_05775.
* Heme => Heme O. Heme + H2O + trans,trans-Farnesyl diphosphate <=> Heme O + Diphosphate (R07411, EC 2.5.1.141). Catalysed by heme o synthase: RRM_02530.
* Heme O => Heme A. Heme O + H2O + 2 Acceptor <=> Heme A + 2 Reduced acceptor (R07412, EC 1.17.99.9). Catalysed by heme a synthase: RRM_01895.
* GTP => 7,8-Dihydroneopterin 3'-triphosphate. GTP + H2O <=> 7,8-Dihydroneopterin 3'-triphosphate + Formate (R00424, EC 3.5.4.16). Catalysed by GTP cyclohydrolase IA: RRM_02865.
* 7,8-Dihydroneopterin 3'-triphosphate => 6-Pyruvoyltetrahydropterin. 7,8-Dihydroneopterin 3'-triphosphate <=> 6-Pyruvoyltetrahydropterin + Triphosphate (R04286, EC 4.2.3.12). Catalysed by 6-pyruvoyltetrahydropterin/6-carboxytetrahydropterin synthase: RRM_01275.
* NAD+ => NADP+. ATP + NAD+ <=> ADP + NADP+ (R00104, EC 2.7.1.23). Catalysed by NAD+ kinase: RRM_03310.
* Dihydrofolate <=> Folate. Dihydrofolate + NAD+ <=> Folate + NADH + H+ (R02235, EC 1.5.1.3). Catalysed by dihydrofolate reductase: RRM_00235.
* Folate => Tetrahydrofolate. Tetrahydrofolate + 2 NAD+ <=> Folate + 2 NADH + 2 H+ (R00937, EC 1.5.1.3). Catalysed by dihydrofolate reductase: RRM_00235.
* Tetrahydrofolate <=> THF-L-glutamate. ATP + Tetrahydrofolate + L-Glutamate <=> ADP + Orthophosphate + THF-L-glutamate (R00942, EC 6.3.2.17). Catalysed by dihydrofolate synthase / folylpolyglutamate synthase: RRM_03640.
* Folate => Tetrahydrofolate. Tetrahydrofolate + 2 NADP+ <=> Folate + 2 NADPH + 2 H+ (R00940, EC 1.5.1.3). Catalysed by dihydrofolate reductase: RRM_00235.
* Dihydrofolate <=> Folate. Dihydrofolate + NADP+ <=> Folate + NADPH + H+ (R02236, EC 1.5.1.3). Catalysed by dihydrofolate reductase: RRM_00235.
* Enzyme N6-(dihydrolipoyl)lysine <=> Enzyme N6-(lipoyl)lysine. Enzyme N6-(dihydrolipoyl)lysine + NAD+ <=> Enzyme N6-(lipoyl)lysine + NADH + H+ (R07618, EC 1.8.1.4). Catalysed by dihydrolipoyl dehydrogenase: RRM_04105, RRM_06335.
* L-Cysteine => [Enzyme]-S-sulfanylcysteine. [Enzyme]-cysteine + L-Cysteine <=> [Enzyme]-S-sulfanylcysteine + L-Alanine (R07460, EC 2.8.1.7). Catalysed by cysteine desulfurase: RRM_03920, RRM_03925.
* 7,8-Dihydrobiopterin => Tetrahydrobiopterin. Tetrahydrobiopterin + NADP+ <=> 7,8-Dihydrobiopterin + NADPH + H+ (R11765, EC 1.5.1.3). Catalysed by dihydrofolate reductase: RRM_00235.
* THF-polyglutamate <=> THF-polyglutamate. ATP + THF-polyglutamate(n) + L-Glutamate <=> ADP + Orthophosphate + THF-polyglutamate(n+1) (R04241, EC 6.3.2.17). Catalysed by dihydrofolate synthase / folylpolyglutamate synthase: RRM_03640.

Modules complete in this genome
* Pyrimidine ribonucleotide biosynthesis, UMP => UDP/UTP,CDP/CTP (M00052)
* Lipoic acid biosynthesis, plants and bacteria, octanoyl-ACP => dihydrolipoyl-E2/H (M00881)
